Fatty acid metabolism - Francisella tularensis subsp. holarctica F92
KEGG pathway fts01212
Organism: Francisella tularensis subsp. holarctica F92 (Prokaryotes > Bacteria > other Gammaproteobacteria > Francisella)
The steps and any description are KEGG's general ones. This genome's genes are matched to them by orthology.
Only part of this genome's gene assignments is listed here.
Class: Pathway map

[Fatty acid biosynthesis, elongation (module M00083, complete in this genome)]
(1) Acetyl-[acyl-carrier protein] + Malonyl-[acyl-carrier protein] => Acetoacetyl-[acp]. Acetyl-[acyl-carrier protein] + Malonyl-[acyl-carrier protein] <=> Acetoacetyl-[acp] + CO2 + Acyl-carrier protein (R04355, EC 2.3.1.179). Catalysed by 3-oxoacyl-[acyl-carrier-protein] synthase II: F92_06290.
(2) Acetoacetyl-[acp] => (3R)-3-Hydroxybutanoyl-[acyl-carrier protein]. (3R)-3-Hydroxybutanoyl-[acyl-carrier protein] + NADP+ <=> Acetoacetyl-[acp] + NADPH + H+ (R04533, EC 1.1.1.100). Catalysed by 3-oxoacyl-[acyl-carrier protein] reductase: F92_06300.
(3) (3R)-3-Hydroxybutanoyl-[acyl-carrier protein] => But-2-enoyl-[acyl-carrier protein]. (3R)-3-Hydroxybutanoyl-[acyl-carrier protein] <=> But-2-enoyl-[acyl-carrier protein] + H2O (R04428, EC 4.2.1.59). Catalysed by 3-hydroxyacyl-[acyl-carrier-protein] dehydratase: fabZ (F92_02940).
(4) But-2-enoyl-[acyl-carrier protein] => Butyryl-[acp]. Butyryl-[acp] + NAD+ <=> But-2-enoyl-[acyl-carrier protein] + NADH + H+ (R04429, EC 1.3.1.9). Catalysed by enoyl-[acyl-carrier protein] reductase I: F92_08030. Alternatively: Butyryl-[acp] + NADP+ <=> But-2-enoyl-[acyl-carrier protein] + NADPH + H+ (R04430, EC 1.3.1.10). Catalysed by enoyl-[acyl-carrier protein] reductase I: F92_08030.
(5) Butyryl-[acp] + Malonyl-[acyl-carrier protein] => 3-Oxohexanoyl-[acp]. Butyryl-[acp] + Malonyl-[acyl-carrier protein] <=> 3-Oxohexanoyl-[acp] + CO2 + Acyl-carrier protein (R04952, EC 2.3.1.179). Catalysed by 3-oxoacyl-[acyl-carrier-protein] synthase II: F92_06290.
(6) 3-Oxohexanoyl-[acp] => (3R)-3-Hydroxyhexanoyl-[acyl-carrier protein]. (3R)-3-Hydroxyhexanoyl-[acyl-carrier protein] + NADP+ <=> 3-Oxohexanoyl-[acp] + NADPH + H+ (R04953, EC 1.1.1.100). Catalysed by 3-oxoacyl-[acyl-carrier protein] reductase: F92_06300.
(7) (3R)-3-Hydroxyhexanoyl-[acyl-carrier protein] => trans-Hex-2-enoyl-[acp]. (3R)-3-Hydroxyhexanoyl-[acyl-carrier protein] <=> trans-Hex-2-enoyl-[acp] + H2O (R04954, EC 4.2.1.59). Catalysed by 3-hydroxyacyl-[acyl-carrier-protein] dehydratase: fabZ.
(8) trans-Hex-2-enoyl-[acp] => Hexanoyl-[acp]. Hexanoyl-[acp] + NAD+ <=> trans-Hex-2-enoyl-[acp] + NADH + H+ (R04955, EC 1.3.1.9). Catalysed by enoyl-[acyl-carrier protein] reductase I: F92_08030. Alternatively: Hexanoyl-[acp] + NADP+ <=> trans-Hex-2-enoyl-[acp] + NADPH + H+ (R04956, EC 1.3.1.10). Catalysed by enoyl-[acyl-carrier protein] reductase I: F92_08030.
(9) Hexanoyl-[acp] + Malonyl-[acyl-carrier protein] => 3-Oxooctanoyl-[acp]. Hexanoyl-[acp] + Malonyl-[acyl-carrier protein] <=> 3-Oxooctanoyl-[acp] + CO2 + Acyl-carrier protein (R04957, EC 2.3.1.179). Catalysed by 3-oxoacyl-[acyl-carrier-protein] synthase II: F92_06290.
(10) 3-Oxooctanoyl-[acp] => (3R)-3-Hydroxyoctanoyl-[acyl-carrier protein]. (3R)-3-Hydroxyoctanoyl-[acyl-carrier protein] + NADP+ <=> 3-Oxooctanoyl-[acp] + NADPH + H+ (R04536, EC 1.1.1.100). Catalysed by 3-oxoacyl-[acyl-carrier protein] reductase: F92_06300.
(11) (3R)-3-Hydroxyoctanoyl-[acyl-carrier protein] => trans-Oct-2-enoyl-[acp]. (3R)-3-Hydroxyoctanoyl-[acyl-carrier protein] <=> trans-Oct-2-enoyl-[acp] + H2O (R04537, EC 4.2.1.59). Catalysed by 3-hydroxyacyl-[acyl-carrier-protein] dehydratase: fabZ.
(12) trans-Oct-2-enoyl-[acp] => Octanoyl-[acp]. Octanoyl-[acp] + NAD+ <=> trans-Oct-2-enoyl-[acp] + NADH + H+ (R04958, EC 1.3.1.9). Catalysed by enoyl-[acyl-carrier protein] reductase I: F92_08030. Alternatively: Octanoyl-[acp] + NADP+ <=> trans-Oct-2-enoyl-[acp] + NADPH + H+ (R04959, EC 1.3.1.10). Catalysed by enoyl-[acyl-carrier protein] reductase I: F92_08030.
(13) Octanoyl-[acp] + Malonyl-[acyl-carrier protein] => 3-Oxodecanoyl-[acp]. Octanoyl-[acp] + Malonyl-[acyl-carrier protein] <=> 3-Oxodecanoyl-[acp] + CO2 + Acyl-carrier protein (R04960, EC 2.3.1.179). Catalysed by 3-oxoacyl-[acyl-carrier-protein] synthase II: F92_06290.
(14) 3-Oxodecanoyl-[acp] => (3R)-3-Hydroxydecanoyl-[acyl-carrier protein]. (3R)-3-Hydroxydecanoyl-[acyl-carrier protein] + NADP+ <=> 3-Oxodecanoyl-[acp] + NADPH (R04534, EC 1.1.1.100). Catalysed by 3-oxoacyl-[acyl-carrier protein] reductase: F92_06300.
(15) (3R)-3-Hydroxydecanoyl-[acyl-carrier protein] => trans-Dec-2-enoyl-[acp]. (3R)-3-Hydroxydecanoyl-[acyl-carrier protein] <=> trans-Dec-2-enoyl-[acp] + H2O (R04535, EC 4.2.1.59). Catalysed by 3-hydroxyacyl-[acyl-carrier-protein] dehydratase: fabZ.
(16) trans-Dec-2-enoyl-[acp] => Decanoyl-[acp]. Decanoyl-[acp] + NAD+ <=> trans-Dec-2-enoyl-[acp] + NADH + H+ (R04961, EC 1.3.1.9). Catalysed by enoyl-[acyl-carrier protein] reductase I: F92_08030. Alternatively: Decanoyl-[acp] + NADP+ <=> trans-Dec-2-enoyl-[acp] + NADPH + H+ (R04962, EC 1.3.1.10). Catalysed by enoyl-[acyl-carrier protein] reductase I: F92_08030.
(17) Decanoyl-[acp] + Malonyl-[acyl-carrier protein] => 3-Oxododecanoyl-[acp]. Decanoyl-[acp] + Malonyl-[acyl-carrier protein] <=> 3-Oxododecanoyl-[acp] + CO2 + Acyl-carrier protein (R04963, EC 2.3.1.179). Catalysed by 3-oxoacyl-[acyl-carrier-protein] synthase II: F92_06290.
(18) 3-Oxododecanoyl-[acp] => (3R)-3-Hydroxydodecanoyl-[acyl-carrier protein]. (3R)-3-Hydroxydodecanoyl-[acyl-carrier protein] + NADP+ <=> 3-Oxododecanoyl-[acp] + NADPH + H+ (R04964, EC 1.1.1.100). Catalysed by 3-oxoacyl-[acyl-carrier protein] reductase: F92_06300.
(19) (3R)-3-Hydroxydodecanoyl-[acyl-carrier protein] => trans-Dodec-2-enoyl-[acp]. (3R)-3-Hydroxydodecanoyl-[acyl-carrier protein] <=> trans-Dodec-2-enoyl-[acp] + H2O (R04965, EC 4.2.1.59). Catalysed by 3-hydroxyacyl-[acyl-carrier-protein] dehydratase: fabZ.
(20) trans-Dodec-2-enoyl-[acp] => Dodecanoyl-[acyl-carrier protein]. Dodecanoyl-[acyl-carrier protein] + NAD+ <=> trans-Dodec-2-enoyl-[acp] + NADH + H+ (R04724, EC 1.3.1.9). Catalysed by enoyl-[acyl-carrier protein] reductase I: F92_08030. Alternatively: Dodecanoyl-[acyl-carrier protein] + NADP+ <=> trans-Dodec-2-enoyl-[acp] + NADPH + H+ (R04725, EC 1.3.1.10). Catalysed by enoyl-[acyl-carrier protein] reductase I: F92_08030.
(21) Dodecanoyl-[acyl-carrier protein] + Malonyl-[acyl-carrier protein] => 3-Oxotetradecanoyl-[acp]. Dodecanoyl-[acyl-carrier protein] + Malonyl-[acyl-carrier protein] <=> 3-Oxotetradecanoyl-[acp] + CO2 + Acyl-carrier protein (R04726, EC 2.3.1.179). Catalysed by 3-oxoacyl-[acyl-carrier-protein] synthase II: F92_06290.
(22) 3-Oxotetradecanoyl-[acp] => (3R)-3-Hydroxytetradecanoyl-[acyl-carrier protein]. (3R)-3-Hydroxytetradecanoyl-[acyl-carrier protein] + NADP+ <=> 3-Oxotetradecanoyl-[acp] + NADPH + H+ (R04566, EC 1.1.1.100). Catalysed by 3-oxoacyl-[acyl-carrier protein] reductase: F92_06300.
(23) (3R)-3-Hydroxytetradecanoyl-[acyl-carrier protein] => trans-Tetradec-2-enoyl-[acp]. (3R)-3-Hydroxytetradecanoyl-[acyl-carrier protein] <=> trans-Tetradec-2-enoyl-[acp] + H2O (R04568, EC 4.2.1.59). Catalysed by 3-hydroxyacyl-[acyl-carrier-protein] dehydratase: fabZ.
(24) trans-Tetradec-2-enoyl-[acp] => Tetradecanoyl-[acp]. Tetradecanoyl-[acp] + NAD+ <=> trans-Tetradec-2-enoyl-[acp] + NADH + H+ (R04966, EC 1.3.1.9). Catalysed by enoyl-[acyl-carrier protein] reductase I: F92_08030. Alternatively: Tetradecanoyl-[acp] + NADP+ <=> trans-Tetradec-2-enoyl-[acp] + NADPH + H+ (R04967, EC 1.3.1.10). Catalysed by enoyl-[acyl-carrier protein] reductase I: F92_08030.
(25) Tetradecanoyl-[acp] + Malonyl-[acyl-carrier protein] => 3-Oxohexadecanoyl-[acp]. Tetradecanoyl-[acp] + Malonyl-[acyl-carrier protein] <=> 3-Oxohexadecanoyl-[acp] + CO2 + Acyl-carrier protein (R04968, EC 2.3.1.179). Catalysed by 3-oxoacyl-[acyl-carrier-protein] synthase II: F92_06290.
(26) 3-Oxohexadecanoyl-[acp] => (3R)-3-Hydroxypalmitoyl-[acyl-carrier protein]. (3R)-3-Hydroxypalmitoyl-[acyl-carrier protein] + NADP+ <=> 3-Oxohexadecanoyl-[acp] + NADPH + H+ (R04543, EC 1.1.1.100). Catalysed by 3-oxoacyl-[acyl-carrier protein] reductase: F92_06300.
(27) (3R)-3-Hydroxypalmitoyl-[acyl-carrier protein] => trans-Hexadec-2-enoyl-[acp]. (3R)-3-Hydroxypalmitoyl-[acyl-carrier protein] <=> trans-Hexadec-2-enoyl-[acp] + H2O (R04544, EC 4.2.1.59). Catalysed by 3-hydroxyacyl-[acyl-carrier-protein] dehydratase: fabZ.
(28) trans-Hexadec-2-enoyl-[acp] => Hexadecanoyl-[acp]. Hexadecanoyl-[acp] + NAD+ <=> trans-Hexadec-2-enoyl-[acp] + NADH + H+ (R04969, EC 1.3.1.9). Catalysed by enoyl-[acyl-carrier protein] reductase I: F92_08030. Alternatively: Hexadecanoyl-[acp] + NADP+ <=> trans-Hexadec-2-enoyl-[acp] + NADPH + H+ (R04970, EC 1.3.1.10). Catalysed by enoyl-[acyl-carrier protein] reductase I: F92_08030.

[Fatty acid biosynthesis, initiation (module M00082, complete in this genome)]
(1) Acetyl-CoA => Malonyl-CoA. ATP + Acetyl-CoA + HCO3- <=> ADP + Orthophosphate + Malonyl-CoA (R00742, EC 6.4.1.2). Catalysed by acetyl-CoA carboxylase, biotin carboxylase subunit: F92_08810; acetyl-CoA carboxylase carboxyl transferase subunit alpha: F92_01595; acetyl-CoA carboxylase carboxyl transferase subunit beta: F92_07255; acetyl-CoA carboxylase biotin carboxyl carrier protein: F92_08815.
(2) Malonyl-CoA => Malonyl-[acyl-carrier protein]. Malonyl-CoA + Acyl-carrier protein <=> CoA + Malonyl-[acyl-carrier protein] (R01626, EC 2.3.1.39). Catalysed by [acyl-carrier-protein] S-malonyltransferase: F92_06305.
(3) From the substrate of step 1: Acetyl-CoA => Acetyl-[acyl-carrier protein]. Reaction R01624.
(4) Acetyl-[acyl-carrier protein] + Malonyl-[acyl-carrier protein] => Acetoacetyl-[acp]. Reaction R04355 (F92_06290), as in step 1 of module M00083.
* Alternative to steps 3-4: Acetyl-CoA + Malonyl-[acyl-carrier protein] => Acetoacetyl-[acp]. Acetyl-CoA + Malonyl-[acyl-carrier protein] <=> Acetoacetyl-[acp] + CoA + CO2 (R10707, EC 2.3.1.180). Catalysed by 3-oxoacyl-[acyl-carrier-protein] synthase III: F92_06310.

[beta-Oxidation (module M00087, partly present)]
(1) Palmitoyl-CoA => trans-Hexadec-2-enoyl-CoA. Palmitoyl-CoA + FAD <=> trans-Hexadec-2-enoyl-CoA + FADH2 (R01279, EC 1.3.99.-). Catalysed by acyl-CoA dehydrogenase: fadE (F92_03195).
(2) trans-Hexadec-2-enoyl-CoA <=> (S)-3-Hydroxyhexadecanoyl-CoA. Reaction R04738.
(3) (S)-3-Hydroxyhexadecanoyl-CoA <=> 3-Oxopalmitoyl-CoA. Reaction R04737.
(4) 3-Oxopalmitoyl-CoA <=> Tetradecanoyl-CoA + Acetyl-CoA. Tetradecanoyl-CoA + Acetyl-CoA <=> CoA + 3-Oxopalmitoyl-CoA (R03991, EC 2.3.1.16). Catalysed by acetyl-CoA acyltransferase: F92_03180.
(5) Tetradecanoyl-CoA => trans-Tetradec-2-enoyl-CoA. Tetradecanoyl-CoA + FAD <=> trans-Tetradec-2-enoyl-CoA + FADH2 (R03990, EC 1.3.99.-). Catalysed by acyl-CoA dehydrogenase: fadE.
(6) trans-Tetradec-2-enoyl-CoA <=> (S)-3-Hydroxytetradecanoyl-CoA. Reaction R04740.
(7) (S)-3-Hydroxytetradecanoyl-CoA <=> 3-Oxotetradecanoyl-CoA. Reaction R04739.
(8) 3-Oxotetradecanoyl-CoA <=> Lauroyl-CoA + Acetyl-CoA. Lauroyl-CoA + Acetyl-CoA <=> CoA + 3-Oxotetradecanoyl-CoA (R03858, EC 2.3.1.16). Catalysed by acetyl-CoA acyltransferase: F92_03180.
(9) Lauroyl-CoA => 2-trans-Dodecenoyl-CoA. Lauroyl-CoA + FAD <=> 2-trans-Dodecenoyl-CoA + FADH2 (R03857, EC 1.3.99.-). Catalysed by acyl-CoA dehydrogenase: fadE.
(10) 2-trans-Dodecenoyl-CoA <=> (S)-3-Hydroxydodecanoyl-CoA. Reaction R04170.
(11) (S)-3-Hydroxydodecanoyl-CoA <=> 3-Oxododecanoyl-CoA. Reaction R04741.
(12) 3-Oxododecanoyl-CoA <=> Decanoyl-CoA + Acetyl-CoA. Decanoyl-CoA + Acetyl-CoA <=> CoA + 3-Oxododecanoyl-CoA (R04742, EC 2.3.1.16). Catalysed by acetyl-CoA acyltransferase: F92_03180.
(13) Decanoyl-CoA => trans-Dec-2-enoyl-CoA. Decanoyl-CoA + FAD <=> trans-Dec-2-enoyl-CoA + FADH2 (R04754, EC 1.3.99.-). Catalysed by acyl-CoA dehydrogenase: fadE.
(14) trans-Dec-2-enoyl-CoA <=> (S)-Hydroxydecanoyl-CoA. Reaction R04744.
(15) (S)-Hydroxydecanoyl-CoA <=> 3-Oxodecanoyl-CoA. Reaction R04743.
(16) 3-Oxodecanoyl-CoA <=> Octanoyl-CoA + Acetyl-CoA. Octanoyl-CoA + Acetyl-CoA <=> CoA + 3-Oxodecanoyl-CoA (R03778, EC 2.3.1.16). Catalysed by acetyl-CoA acyltransferase: F92_03180.
(17) Octanoyl-CoA => trans-Oct-2-enoyl-CoA. Octanoyl-CoA + FAD <=> trans-Oct-2-enoyl-CoA + FADH2 (R03777, EC 1.3.99.-). Catalysed by acyl-CoA dehydrogenase: fadE.
(18) trans-Oct-2-enoyl-CoA <=> (S)-3-Hydroxyoctanoyl-CoA. Reaction R04746.
(19) (S)-3-Hydroxyoctanoyl-CoA <=> 3-Oxooctanoyl-CoA. Reaction R04745.
(20) 3-Oxooctanoyl-CoA <=> Hexanoyl-CoA + Acetyl-CoA. Hexanoyl-CoA + Acetyl-CoA <=> CoA + 3-Oxooctanoyl-CoA (R04747, EC 2.3.1.16). Catalysed by acetyl-CoA acyltransferase: F92_03180.
(21) Hexanoyl-CoA => trans-Hex-2-enoyl-CoA. Hexanoyl-CoA + FAD <=> trans-Hex-2-enoyl-CoA + FADH2 (R04751, EC 1.3.99.-). Catalysed by acyl-CoA dehydrogenase: fadE.
(22) trans-Hex-2-enoyl-CoA <=> (S)-Hydroxyhexanoyl-CoA. Reaction R04749.
(23) (S)-Hydroxyhexanoyl-CoA <=> 3-Oxohexanoyl-CoA. Reaction R04748.
(24) 3-Oxohexanoyl-CoA <=> Butanoyl-CoA + Acetyl-CoA. Acetyl-CoA + Butanoyl-CoA <=> CoA + 3-Oxohexanoyl-CoA (R01177, EC 2.3.1.16). Catalysed by acetyl-CoA acyltransferase: F92_03180.
(25) Butanoyl-CoA <=> Crotonoyl-CoA. Butanoyl-CoA + FAD <=> FADH2 + Crotonoyl-CoA (R01175, EC 1.3.99.-). Catalysed by acyl-CoA dehydrogenase: fadE.
(26) Crotonoyl-CoA <=> (S)-3-Hydroxybutanoyl-CoA. Reaction R03026.
(27) (S)-3-Hydroxybutanoyl-CoA <=> Acetoacetyl-CoA. Reaction R01975.
(28) Acetoacetyl-CoA <=> Acetyl-CoA. 2 Acetyl-CoA <=> CoA + Acetoacetyl-CoA (R00238, EC 2.3.1.16). Catalysed by acetyl-CoA acyltransferase: F92_03180.

[Further reactions]
* Hexadecanoyl-[acp] => 3-Oxostearoyl-[acp]. Hexadecanoyl-[acp] + Malonyl-[acyl-carrier protein] <=> 3-Oxostearoyl-[acp] + Acyl-carrier protein + CO2 (R07762, EC 2.3.1.179). Catalysed by 3-oxoacyl-[acyl-carrier-protein] synthase II: F92_06290.
* 3-Oxostearoyl-[acp] => (3R)-3-Hydroxyoctadecanoyl-[acyl-carrier protein]. 3-Oxostearoyl-[acp] + NADPH + H+ <=> (3R)-3-Hydroxyoctadecanoyl-[acyl-carrier protein] + NADP+ (R07763, EC 1.1.1.100). Catalysed by 3-oxoacyl-[acyl-carrier protein] reductase: F92_06300.
* (3R)-3-Hydroxyoctadecanoyl-[acyl-carrier protein] => (2E)-Octadecenoyl-[acp]. (3R)-3-Hydroxyoctadecanoyl-[acyl-carrier protein] <=> (2E)-Octadecenoyl-[acp] + H2O (R07764, EC 2.3.1.-, 4.2.1.-). Catalysed by 3-hydroxyacyl-[acyl-carrier-protein] dehydratase: fabZ.
* (2E)-Octadecenoyl-[acp] => Octadecanoyl-[acyl-carrier protein]. (2E)-Octadecenoyl-[acp] + NADH + H+ <=> Octadecanoyl-[acyl-carrier protein] + NAD+ (R07765, EC 1.3.1.9). Catalysed by enoyl-[acyl-carrier protein] reductase I: F92_08030.

[Modules complete in this genome]
* Fatty acid biosynthesis, initiation (M00082)
* Fatty acid biosynthesis, elongation (M00083)
